Alternate Carbon Metabolism in an organism or community that the file does not name
Subsystem of iCTH667 (maranasgroup/iCTH669), a genome-scale metabolic model of an organism or community that the file does not name. It holds 32 reactions and 33 genes.
The model file names no subsystems; reactions are grouped by the subsystem or pathway that their identifiers have in BiGG, VMH, KEGG or MetaCyc, so a group may be only a fragment of its pathway.

reaction | equation | compartment | EC | gene rule | PMID
CLBH: Cellobiose hydrolase | CELB_c + H2O_c -> 2 D Glucose c | cytosol | 3.2.1.21 | CLO1313_RS05115_CDS_1 or CLO1313_RS10225_CDS_1 or CLO1313_RS04225_CDS_1 | -
GLYTA: Glycine transaminase | 2 Oxoglutarate c + Glycine_c <-> L Glutamate c + Glyoxalate_c | cytosol | 2.6.1.4, 2.6.1.44 | CLO1313_RS09935_CDS_1 | -
GLYK: Glycerol kinase | ATP_c + Glycerol_c -> ADP_c + Glycerol 3 phosphate c + H plus c | cytosol | 2.7.1.30 | CLO1313_RS00380_CDS_1 | -
XYLK: Xylulokinase | ATP_c + D Lyxulose c <-> ADP_c + H plus c + D Xylulose5 phosphate c | cytosol | 2.7.1.7 | - | -
G3PD2: Glycerol-3-phosphate dehydrogenase (NADP) | Glycerone phosphate c + H plus c + NADPH_c -> Glycerol 3 phosphate c + NADP_c | cytosol | 1.1.1.94 | CLO1313_RS06065_CDS_1 | -
ALDD2y: Aldehyde dehydrogenase (acetaldehyde, NADP) | Acetaldehyde_c + H2O_c + NADP_c -> Acetate_c + 2 H plus c + NADPH_c | cytosol | 1.2.1.4, 1.2.1.5 | CLO1313_RS14795_CDS_1 | -
HPYRRx: Hydroxypyruvate reductase (NADH) | Glycerate_c + NAD_c <-> H plus c + Hydroxypyruvate_c + NADH_c | cytosol | 1.1.1.26, 1.1.1.29, 1.1.1.81 | CLO1313_RS09880_CDS_1 | -
CDGUNPD: 3,5-cyclic-nucleotide phosphodiesterase | cdiGMP_c + H2O_c <-> 5-Phosphoguanylyl(3->5)guanosine + H plus c | cytosol | 3.1.4.52 | CLO1313_RS09170_CDS_1 | -
PPDOy: Propane-1,2-diol:NADP+ 1-oxidoreductase | R 1 2 Propanediol c + NADP_c <-> H plus c + L Lactaldehyde c + NADPH_c | cytosol | 1.1.1.55 | - | -
HEX7: Hexokinase (D-fructose:ATP) | ATP_c + D Fructose c -> ADP_c + D fructose 6 phosphate c + H plus c | cytosol | 2.7.1.4 | CLO1313_RS09265_CDS_1 | -
PPM: Phosphopentomutase | Ribose 1 phosphate c <-> ribose 5 phosphate c | cytosol | 5.4.2.2, 5.4.2.7 | CLO1313_RS05070_CDS_1 or CLO1313_RS07800_CDS_1 | -
PMANM: Phosphomannomutase | D mannose 6 phosphate c <-> D Mannose1 phosphate c | cytosol | 5.4.2.8 | CLO1313_RS05070_CDS_1 or CLO1313_RS05760_CDS_1 or CLO1313_RS13370_CDS_1 | -
AGDC: N-acetylglucosamine-6-phosphate deacetylase | N Acetyl D glucosamine 6 phosphate c + H2O_c -> Acetate_c + D Glucosamine phosphate c | cytosol | 3.5.1.25 | CLO1313_RS14490_CDS_1 | -
PPM2: Phosphopentomutase 2 (deoxyribose) | deoxyribose 1 phosphate c <-> deoxyribose 5 phosphate c | cytosol | 5.4.2.7 | CLO1313_RS07800_CDS_1 | -
DRPA: Deoxyribose-phosphate aldolase | deoxyribose 5 phosphate c -> Acetaldehyde_c + Glyceraldehyde3 phosphate c | cytosol | 4.1.2.4 | CLO1313_RS11920_CDS_1 or CLO1313_RS13275_CDS_1 or CLO1313_RS13340_CDS_1 | - Closed in the default model.
ALDD2x: Aldehyde dehydrogenase (acetaldehyde, NAD) | Acetaldehyde_c + H2O_c + NAD_c -> Acetate_c + 2 H plus c + NADH_c | cytosol | 1.2.1.3, 1.2.1.5 | CLO1313_RS14795_CDS_1 | -
PFK_2: Phosphofructokinase (tagatose, ATP) | ATP_c + D Tagatose 6 phosphate c -> ADP_c + H plus c + D Tagatose 1 6 biphosphate c | cytosol | 2.7.1.11, 2.7.1.56, 2.7.1.144 | CLO1313_RS05090_CDS_1 or CLO1313_RS09485_CDS_1 or CLO1313_RS13340_CDS_1 | -
TGBPA: Tagatose-bisphosphate aldolase | D Tagatose 1 6 biphosphate c -> Glycerone phosphate c + Glyceraldehyde3 phosphate c | cytosol | 4.1.2.40 | CLO1313_RS09480_CDS_1 | -
LACZ: B-galactosidase | H2O_c + LACT_c -> Galactose_c + D Glucose c | cytosol | 3.2.1.23, 3.2.1.108 | CLO1313_RS14535_CDS_1 | -
PGMT: Phosphoglucomutase | Glucose 1 phosphate c <-> D glucose 6 phosphate c | cytosol | 5.4.2.2, 5.4.2.5 | CLO1313_RS05070_CDS_1 | -
ALDD19xr: Aldehyde dehydrogenase (phenylacetaldehyde, NAD) | H2O_c + NAD_c + alpha Tolualdehyde c -> H plus c + NADH_c + PACT_c | cytosol | 1.2.1.5, 1.2.1.39 | - | -
PACCOAL: Phenylacetate-CoA ligase | ATP_c + CoA_c + PACT_c -> AMP_c + 2 H plus c + Phenylacetyl CoA c + PPi_c | cytosol | 6.2.1.30 | CLO1313_RS08140_CDS_1 or CLO1313_RS01925_CDS_1 | -
PPAKr: Propionate kinase reverse direction | ATP_c + Propionate_c <-> Propionyladenylate + PPi_c | cytosol | 6.2.1.1, 6.2.1.17 | CLO1313_RS06035_CDS_1 or CLO1313_RS08515_CDS_1 | -
FCLK: L-fuculokinase | ATP_c + L Fucose c -> ADP_c + L Fuculose1 phosphate c + H plus c | cytosol | 2.7.1.51 | - | -
FCLPA: L-fuculose 1-phosphate aldolase | L Fuculose1 phosphate c -> Glycerone phosphate c + L Lactaldehyde c | cytosol | 4.1.2.17 | CLO1313_RS09650_CDS_1 | -
MMCD: Methylmalonyl-CoA decarboxylase (Sodium) | H plus e [extracellular space] + D methylmalonyl CoA c [cytosol] -> CO2_c [cytosol] + Propionyl CoA c [cytosol] | several | 4.1.1.41 | CLO1313_RS08660_CDS_1 | -
PTA2: Phosphate acetyltransferase | Phosphate_c + Propionyl CoA c -> CoA_c + Propionyl phosphate c | cytosol | 2.3.1.8 | CLO1313_RS06030_CDS_1 or CLO1313_RS06500_CDS_1 | -
OBTFL: 2-Oxobutanoate formate lyase | 2 Oxobutyrate c + CoA_c -> Formate_c + Propionyl CoA c | cytosol | 2.3.1.54 | CLO1313_RS08685_CDS_1 | -
MCITS: 2-methylcitrate synthase | H2O_c + Oxaloacetate_c + Propionyl CoA c -> 2 Methylcitrate c + CoA_c + H plus c | cytosol | 2.3.3.5 | CLO1313_RS02945_CDS_1 | -
VOR2b: 3-methyl-2-oxobutanoate dehydrogenase (ferredoxin) | 3 Methyl 2 oxobutanoate c + CoA_c + 2 Oxidizedferredoxin_c -> CO2_c + 2 Reducedferredoxin_c + H plus c + Isobutyryl CoA c | cytosol | 1.2.7.7 | CLO1313_RS06860_CDS_1 | -
VOR1b: 4-methyl-2-oxopentaoate dehydrogenase (ferredoxin) | 4MOP_c + CoA_c + 2 Oxidizedferredoxin_c -> CO2_c + 2 Reducedferredoxin_c + H plus c + Isovaleryl CoA c | cytosol | 1.2.7.7 | CLO1313_RS06860_CDS_1 | -
VOR3b: 3-methyl-2-oxobutanoate dehydrogenase (ferredoxin) | 3MOP_c + CoA_c + 2 Oxidizedferredoxin_c -> 2 Methylbutyryl CoA c + CO2_c + 2 Reducedferredoxin_c + H plus c | cytosol | 1.2.7.7 | CLO1313_RS06860_CDS_1 | -